bg11-EX_photon_e:95.61-rnase_mutant_30Context_Model (extrevaro/e-merlin): Glyoxylate Metabolism
Organism: an organism or community that the file does not name
3 reactions and 6 genes.
The model file names no subsystems; reactions are grouped by the subsystem or pathway that their identifiers have in BiGG, VMH, KEGG or MetaCyc, so a group may be only a fragment of its pathway.

reaction | equation | compartment | EC | gene rule | PMID
Glycerate kinase | ATP C10H12N5O13P3 + (R)-Glycerate -> ADP C10H12N5O10P2 + H+ + 3-Phospho-D-glycerate | cytosol | 2.7.1.31 | SGL_RS06360 | -
Glycolate dehydrogenase (NAD) | NAD+ + Glycolate C2H3O3 -> H+ + NADH + Glyoxylate | cytosol | 1.1.1.26, 1.1.1.29, 1.1.1.79 | (SGL_RS03315 and SGL_RS04800 and SGL_RS09800) or (SGL_RS03315 and SGL_RS04800 and SGL_RS13765) | -
Glyoxalate carboligase | H+ + 2 Glyoxylate -> CO2 + 2-Hydroxy-3-oxopropanoate | cytosol | 4.1.1.47 | SGL_RS09150 | -